KBase model GCF_002234495.1: Amino sugar and nucleotide sugar metabolism
Organism: Arenibacter algicola
13 reactions and 24 genes.
The model file names no subsystems; reactions are grouped by the subsystem or pathway that their identifiers have in BiGG, VMH, KEGG or MetaCyc, so a group may be only a fragment of its pathway.

reaction | equation | compartment | EC | gene rule | PMID
rxn01750_c0: CDPglucose 4,6-hydro-lyase | CDP-glucose -> H2O + CDP-4-dehydro-6-deoxy-D-glucose | cytosol | 4.2.1.45 | AREALGSMS7_RS15820 | -
rxn01322_c0: N-Acetylneuraminate pyruvate-lyase (N-acetyl-D-mannosamine-forming) | Neu5Ac <-> Pyruvate + N-Acetyl-D-mannosamine | cytosol | 2.7.1.59, 4.1.3.3, 4.2.1.66 | AREALGSMS7_RS09945 and AREALGSMS7_RS19935 | -
rxn00897_c0: N-acetyl-D-glucosamine 2-epimerase | N-Acetyl-D-glucosamine <-> N-Acetyl-D-mannosamine | cytosol | 2.7.1.59, 5.1.3.8 | AREALGSMS7_RS09935 | -
rxn00292_c0: UDP-N-acetyl-D-glucosamine 2-epimerase | H2O + UDP-N-acetylglucosamine -> UDP + N-Acetyl-D-mannosamine | cytosol | 3.2.1.183, 5.1.3.14 | AREALGSMS7_RS15910 | -
rxn00295_c0: UDP-N-acetyl-D-glucosamine 4-epimerase | UDP-N-acetylglucosamine <-> UDP-N-acetyl-D-galactosamine | cytosol | 5.1.3.2, 5.1.3.7 | AREALGSMS7_RS15585 and AREALGSMS7_RS15875 and AREALGSMS7_RS15940 and AREALGSMS7_RS10750 | -
rxn01484_c0: N-Acetyl-D-glucosamine-6-phosphate amidohydrolase | H2O + N-Acetyl-D-glucosamine 6-phosphate <-> Acetate + D-Glucosamine phosphate | cytosol | 3.5.1.25 | AREALGSMS7_RS00385 | -
rxn00552_c0: D-glucosamine-6-phosphate aminohydrolase (ketol isomerizing) | H2O + D-Glucosamine phosphate -> NH3 + D-fructose-6-phosphate | cytosol | 3.5.99.6 | AREALGSMS7_RS00375 and AREALGSMS7_RS00975 and AREALGSMS7_RS05680 | -
rxn01485_c0: D-Glucosamine 1-phosphate 1,6-phosphomutase | D-Glucosamine1-phosphate <-> D-Glucosamine phosphate | cytosol | 5.4.2.10 | AREALGSMS7_RS22255 | -
rxn00297_c0: UDP-N-acetyl-D-glucosamine 2-epimerase | UDP-N-acetylglucosamine <-> UDP-N-acetyl-D-mannosamine | cytosol | 5.1.3.14 | AREALGSMS7_RS15910 | -
rxn02285_c0: UDP-N-acetylmuramate:NADP+ oxidoreductase | NADP + UDP-MurNAc <-> NADPH + H+ + UDP-N-acetylglucosamine enolpyruvate | cytosol | 1.1.1.158, 1.3.1.98 | AREALGSMS7_RS00445 | -
rxn00461_c0: Phosphoenolpyruvate:UDP-N-acetyl-D-glucosamine 1-carboxyvinyl-transferase | UDP-N-acetylglucosamine + Phosphoenolpyruvate <-> Phosphate + UDP-N-acetylglucosamine enolpyruvate | cytosol | 2.5.1.7 | AREALGSMS7_RS18835 | -
rxn00016_c0: chitobiose N-acetylglucosaminohydrolase | H2O + Chitobiose -> 2 N-Acetyl-D-glucosamine | cytosol | 3.2.1.52 | AREALGSMS7_RS12450 and AREALGSMS7_RS13580 and AREALGSMS7_RS14465 and AREALGSMS7_RS09940 and AREALGSMS7_RS16425 and AREALGSMS7_RS16625 and AREALGSMS7_RS14425 and AREALGSMS7_RS15715 | -
rxn01505_c0: N-Acetyl-D-glucosamine 1-phosphate 1,6-phosphomutase | N-Acetyl-D-glucosamine 6-phosphate -> N-Acetyl-D-glucosamine1-phosphate | cytosol | 5.4.2.3 | - | -

Genes: AREALGSMS7_RS15820, AREALGSMS7_RS09945, AREALGSMS7_RS19935, AREALGSMS7_RS15910, AREALGSMS7_RS15585, AREALGSMS7_RS15875, AREALGSMS7_RS15940, AREALGSMS7_RS10750, AREALGSMS7_RS00385, AREALGSMS7_RS00375, AREALGSMS7_RS00975, AREALGSMS7_RS05680, AREALGSMS7_RS00445, AREALGSMS7_RS18835, AREALGSMS7_RS12450, AREALGSMS7_RS13580, AREALGSMS7_RS14465, AREALGSMS7_RS09940, AREALGSMS7_RS16425, AREALGSMS7_RS16625, AREALGSMS7_RS14425, AREALGSMS7_RS15715, AREALGSMS7_RS09935, AREALGSMS7_RS22255